Organism: Saccharomyces cerevisiae S288C
Source: YMDB

Metabolites
Coenzyme A; Glycerol 3-phosphate; Pyrophosphate; LPA(16:0/0:0); Cytidine triphosphate; Palmityl-CoA; Dihydroxyacetone phosphate; Cytidine monophosphate; NADPH; NADP; hexadec-2-enoyl-CoA; palmitoyl-CoA; hydron; water; phosphate; PA(16:0/16:1(9Z)); CL(12:0/23:1(9Z)/12:0/23:1(9Z)); 1-MLCL(0:0/16:0/16:0/16:0); 2-MLCL(16:0/16:0/16:0/0:0); CDP-DG(12:0/23:1(9Z)); PA(12:0/23:1(9Z)); PGP(12:0/23:1(9Z)); PG(12:0/23:1(9Z)); Glycerone phosphate

Pathway: Cardiolipin Biosynthesis CL(12:0/23:1(9Z)/12:0/23:1(9Z)) (PW008063)